Pathway: DNA replication - Lysinibacillus sp. SGAir0095
KEGG pathway lyg03030
Organism: Lysinibacillus sp. SGAir0095 (Prokaryotes > Bacteria > Bacilli > Lysinibacillus)
Genes are placed on KEGG's reference pathway by orthology. The organism may not use every step.
Class: Genetic Information Processing > Replication and repair

## Genes
* C1N55_11515: DNA polymerase III subunit epsilon [K02342; EC 2.7.7.7]
* C1N55_14115: DNA polymerase III subunit alpha [K02337; EC 2.7.7.7]
* polC (C1N55_06430): PolC-type DNA polymerase III [K03763; EC 2.7.7.7]
* C1N55_00215: DNA polymerase III subunit gamma/tau [K02343; EC 2.7.7.7]
* C1N55_00315: DNA polymerase III subunit delta' [K02341; EC 2.7.7.7]
* C1N55_12530: DNA polymerase III subunit delta [K02340; EC 2.7.7.7]
* C1N55_00010: DNA polymerase III subunit beta [K02338; EC 2.7.7.7]
* C1N55_02105: DNA helicase [K02314; EC 5.6.2.3]
* C1N55_20295: replicative DNA helicase [K02314; EC 5.6.2.3]
* C1N55_12355: DNA primase [K02316; EC 2.7.7.101]
* C1N55_04385: single-stranded DNA-binding protein [K03111]
* C1N55_13595: single-stranded DNA-binding protein [K03111]
* C1N55_20325: single-stranded DNA-binding protein [K03111]
* C1N55_10930: hypothetical protein [K03469; EC 3.1.26.4]
* rnhA (C1N55_08615): ribonuclease HI [K03469; EC 3.1.26.4]
* C1N55_06150: ribonuclease HII [K03470; EC 3.1.26.4]
* C1N55_13815: ribonuclease HIII [K03471; EC 3.1.26.4]
* C1N55_13985: DNA polymerase I [K02335; EC 2.7.7.7]
* ligA (C1N55_17785): DNA ligase [K01972; EC 6.5.1.2]
